One subsystem of 2676754.3 (emmamglass/bacterialvaginosis_interactions), a genome-scale metabolic model of Bifidobacteriaceae bacterium NR002: 12 reactions and 12 genes.
The model file names no subsystems; reactions are grouped by the subsystem or pathway that their identifiers have in BiGG, VMH, KEGG or MetaCyc, so a group may be only a fragment of its pathway.
Gene identifiers with a prefix, such as gva:HMPREF0424_1299, appear to be sequence matches in KEGG and can belong to other species.

1. 1,4-alpha-D-Glucan:orthophosphate alpha-D-glucosyltransferase, EC 2.4.1.1
   Glucose-1-phosphate + Amylose ⇌ Phosphate + Starch  (cytosol)
   Genes: gva:HMPREF0424_1299 or gva:HMPREF0424_0610 or gvg:HMPREF0421_21227 or gva:HMPREF0424_0251 or gva:HMPREF0424_0023 or gva:HMPREF0424_1298

2. beta-D-Glucose 1-phosphate 1,6-phosphomutase, EC 5.4.2.6
   beta-D-Glucose 1-phosphate ⇌ beta-D-Glucose 6-phosphate  (cytosol)
   Genes: aarg:Aargi30884_05980

3. Maltose alpha-D-glucosylmutase, EC 5.4.99.16
   Maltose ⇌ TRHL  (cytosol)
   Genes: gva:HMPREF0424_1294

4. D-Glucoside glucohydrolase, EC 3.2.1.21
   D-Glucoside + H2O ⇌ D-Glucose + ROH  (cytosol)
   Genes: now:GBF35_11770

5. 1,4-beta-D-Glucan glucohydrolase, EC 3.2.1.74
   Cellopentaose + H2O ⇌ Cellotetraose + D-Glucose  (cytosol)

6. Cellobiose Glucohydrolase, EC 3.2.1.21
   CELB + H2O ⇌ 2 beta-D-Glucose  (cytosol)
   Genes: now:GBF35_11770

7. Isomaltose 6-alpha-D-glucanohydrolase, EC 3.2.1.10
   Brachiose + H2O ⇌ beta-D-Glucose + ALPHA-D-GLUCOSE  (cytosol)
   Genes: gva:HMPREF0424_1332

8. 1,4-beta-D-Glucan glucohydrolase, EC 3.2.1.74
   H2O + Celloheptaose ⇌ Cellohexaose + beta-D-Glucose  (cytosol)

9. 1,4-beta-D-Glucan glucohydrolase, EC 3.2.1.74
   H2O + Cellohexaose ⇌ beta-D-Glucose + Cellopentaose  (cytosol)

10. maltose glucohydrolase, EC 3.2.1.20
   H2O + Maltose ⇌ 2 ALPHA-D-GLUCOSE  (cytosol)
   Genes: gwc:GWCH70_0704

11. R06088, EC 3.2.1.20, 3.2.1.26, 3.2.1.48
   H2O + Sucrose ⇌ ALPHA-D-GLUCOSE + FRUCTOSE  (cytosol)
   Genes: gwc:GWCH70_0704

12. Hexokinase, EC 2.7.1.1, 2.7.1.4
   FRUCTOSE + ATP ⇌ ADP + H+ + 6-O-phosphonato-beta-D-fructofuranose  (cytosol)
   Genes: gva:HMPREF0424_0462

Subsystem: Starch and sucrose metabolism